AGORA2 Cutibacterium acnes HL046PA2: Glycolysis/gluconeogenesis
Organism: Cutibacterium acnes HL046PA2
34 reactions and 54 genes.

- H2O + Salicin 6-phosphate -> 2-(Hydroxymethyl)phenol + D-Glucose 6-phosphate in the cytosol. 6-phospho-beta-glucosidase (EC 3.2.1.86), encoded by WP_002529967.1 or HMPREF9593_RS02345 or HMPREF9593_RS05390 or WP_002515923.1.
- D-Glucose 6-phosphate <-> beta-D-glucose 6-phosphate in the cytosol. alpha-D-Glucose 6-phosphate ketol-isomerase (EC 5.3.1.9), encoded by WP_002516362.1 or HMPREF9593_RS03990.
- beta-D-glucose 6-phosphate <-> D-Fructose 6-phosphate in the cytosol. beta-D-Glucose 6-phosphate ketol-isomerase (EC 5.3.1.9), encoded by HMPREF9593_RS03990 or WP_002516362.1.
- ATP + D-Fructose 6-phosphate -> ADP + D-Fructose 1,6-bisphosphate + H+ in the cytosol. Phosphofructokinase (EC 2.7.1.11), encoded by 765095.3.1960_22.peg or 765095.3.659_24.peg.
- D-Fructose 1,6-bisphosphate <-> Dihydroxyacetone phosphate + Glyceraldehyde 3-phosphate in the cytosol. Fructose-Bisphosphate Aldolase (EC 4.1.2.13), encoded by 765095.3.1460_5.peg or 765095.3.1473_4.peg.
- Dihydroxyacetone phosphate <-> Glyceraldehyde 3-phosphate in the cytosol. Triose-Phosphate Isomerase (EC 5.3.1.1), encoded by 765095.3.934_45.peg.
- Glyceraldehyde 3-phosphate + NAD+ + phosphate <-> 3-Phospho-D-glyceroyl phosphate + H+ + NADH in the cytosol. Glyceraldehyde-3-Phosphate Dehydrogenase (EC 1.2.1.12, 1.2.1.59), encoded by 765095.3.932_11.peg.
- 3-Phospho-D-glyceroyl phosphate <-> 2,3-bisphosphonato-D-glycerate(5-) + H+ in the cytosol. Diphosphoglyceromutase (EC 5.4.2.4), encoded by WP_002537703.1.
- 3-Phospho-D-glycerate + ATP <-> 3-Phospho-D-glyceroyl phosphate + ADP in the cytosol. Phosphoglycerate Kinase (EC 2.7.2.3), encoded by 765095.3.933_30.peg.
- D-Fructose 6-phosphate + Diphosphate -> D-Fructose 1,6-bisphosphate + H+ + phosphate in the cytosol. Pyrophosphate--fructose 6-phosphate 1-phosphotransferase, beta subunit (EC 2.7.1.90), encoded by 765095.3.1206_26.peg.
- D-Glucose 6-phosphate <-> D-Fructose 6-phosphate in the cytosol. Glucose-6-Phosphate Isomerase (EC 5.3.1.9), encoded by 765095.3.1572_27.peg.
- D-Glucose 1-phosphate <-> D-Glucose 6-phosphate in the cytosol. Phosphoglucomutase (EC 5.4.2.2, 5.4.2.5, 5.4.2.8), encoded by HMPREF9593_RS05585.
- H2O + Salicin 6-phosphate -> 2-(Hydroxymethyl)phenol + beta-D-glucose 6-phosphate in the cytosol. Salicin 6 phosphate glucohydrolase (EC 3.2.1.86), encoded by (HMPREF9593_RS02345 or WP_002515923.1 or HMPREF9593_RS05390 or WP_002529967.1) or (WP_002529967.1 or HMPREF9593_RS02345 or WP_002515923.1 or HMPREF9593_RS05390).
- Arbutin 6-phosphate + H2O -> D-Glucose 6-phosphate + Hydroquinone in the cytosol. Arbutin 6-phosphate glucohydrolase (EC 3.2.1.86), encoded by HMPREF9593_RS02345 or HMPREF9593_RS05390 or WP_002515923.1 or WP_002529967.1.
- Arbutin 6-phosphate + H2O -> beta-D-glucose 6-phosphate + Hydroquinone in the cytosol. Arbutin 6-phosphate glucohydrolase (EC 3.2.1.86), encoded by (HMPREF9593_RS05390 or WP_002515923.1 or HMPREF9593_RS02345 or WP_002529967.1) or (WP_002529967.1 or HMPREF9593_RS02345 or HMPREF9593_RS05390 or WP_002515923.1).
- Ethanol + NAD+ <-> Acetaldehyde + H+ + NADH in the cytosol. alcohol dehydrogenase (ethanol) (EC 1.1.1.1, 1.1.1.71), encoded by (WP_002515577.1 or HMPREF9593_RS00060 or WP_002529727.1 or HMPREF9593_RS02510 or HMPREF9593_RS05740 or HMPREF9593_RS04380) or (HMPREF9593_RS05740 or HMPREF9593_RS04380 or HMPREF9593_RS00060 or WP_002529727.1 or HMPREF9593_RS02510 or WP_002515577.1).
- Acetaldehyde + H2O + NAD+ -> Acetate + 2 H+ + NADH in the cytosol. Aldehyde Dehydrogenase (Acetaldehyde, NAD) (EC 1.2.1.3, 1.2.1.5), encoded by WP_002516030.1.
- Acetate + ATP + CoA -> Acetyl-CoA + AMP + Diphosphate in the cytosol. Acetyl Coenzyme A Synthetase (EC 6.2.1.1), encoded by HMPREF9593_RS12425 or HMPREF9593_RS06535 or HMPREF9593_RS06540.
- 6-Phospho-beta-D-glucosyl-(1,4)-D-glucose + H2O -> D-Glucose 6-phosphate + D-glucose in the cytosol. 6-phospho-beta-glucosidase (EC 3.2.1.86), encoded by (HMPREF9593_RS02345 or HMPREF9593_RS05390 or WP_002515923.1 or WP_002529967.1) or (WP_002529967.1 or HMPREF9593_RS05390 or WP_002515923.1 or HMPREF9593_RS02345).
- beta D-glucose <-> D-glucose in the cytosol. aldose 1-epimerase (glucose), reversible (EC 5.1.3.3), encoded by WP_002515534.1 or WP_002519486.1 or HMPREF9593_RS06040.
- ATP + D-glucose -> ADP + D-Glucose 6-phosphate + H+ in the cytosol. Hexokinase (D-Glucose:ATP) (EC 2.7.1.1, 2.7.1.2), encoded by WP_002515305.1.
- D-Glycerate 2-phosphate <-> H2O + Phosphoenolpyruvate in the cytosol. Enolase (EC 4.2.1.11), encoded by 765095.3.2433_3.peg.
- ADP + H+ + Phosphoenolpyruvate -> ATP + Pyruvate in the cytosol. Pyruvate Kinase (EC 2.7.1.40), encoded by 765095.3.889_36.peg.
- ATP + phosphate + Pyruvate -> AMP + H+ + Phosphoenolpyruvate + Diphosphate in the cytosol. Pyruvate,phosphate dikinase. (EC 2.7.9.1), encoded by HMPREF9593_RS04315 or WP_002516208.1.
- ATP + D-Fructose 1-phosphate -> ADP + D-Fructose 1,6-bisphosphate + H+ in the cytosol. fructose-1-phosphate kinase (EC 2.7.1.56), encoded by ((HMPREF9593_RS01915 or WP_002515850.1) and unknown gene) or (WP_002515823.1 or WP_002518187.1 or HMPREF9593_RS02940 or HMPREF9593_RS08570).
- ATP + D-Glucose 1-phosphate + H+ -> ADP alpha-D-glucoside(2-) + Diphosphate in the cytosol. glucose-1-phosphate adenylyltransferase (EC 2.7.7.27), encoded by (HMPREF9593_RS07750 or WP_002515129.1) and unknown gene.
- ATP + beta D-glucose -> ADP + beta-D-glucose 6-phosphate + H+ in the cytosol. ATPD-glucose 6-phosphotransferase (EC 2.7.1.1), encoded by WP_002515305.1.
- L-lactate [cytosol] + NAD+ [cytosol] -> H+ [extracellular space] + NADH [cytosol] + Pyruvate [cytosol]. Bifurcating L-Lactate Dehydrogenase, no gene assigned.
- dihydrolipoamide + NAD+ -> H+ + lipoamide + NADH in the cytosol. pyruvate dehydrogenase (dihydrolipoamide dehydrogenase) (EC 1.8.1.4), encoded by HMPREF9593_RS03715 or (HMPREF9593_RS10155 or HMPREF9593_RS04980).
- 3-Phospho-D-erythronate <-> H2O + Phosphoenol-4-deoxy-3-tetrulosonate in the cytosol. 3-Phospho-D-erythronate hydro-lyase, encoded by WP_002515608.1 or HMPREF9593_RS06575.
- ATP + D-Tagatose 6-phosphate -> ADP + H+ + D-Tagatose 1,6-biphosphate in the cytosol. Phosphofructokinase (EC 2.7.1.11), encoded by (unknown gene and (HMPREF9593_RS01915 or WP_002515850.1)) or (WP_002519750.1 or WP_032500309.1 or HMPREF9593_RS02175) or WP_002516739.1 or (WP_002518187.1 or HMPREF9593_RS02940 or HMPREF9593_RS08570 or WP_002515823.1).
- D-Glycerate 2-phosphate <-> 3-Phospho-D-glycerate in the cytosol. Phosphoglycerate Mutase (EC 5.4.2.1, 5.4.2.11, 5.4.2.12), encoded by 765095.3.2243_33.peg.
- 3-Phospho-D-glycerate + H2O -> D-glycerate + phosphate in the cytosol. D-Glycerate-3-phosphate phosphohydrolase, encoded by HMPREF9593_RS09250.
- D-Glyceraldehyde + H2O + NAD+ <-> D-glycerate + 2 H+ + NADH in the cytosol. D-Glyceraldehyde:NAD+ Oxidoreductase Ec:1.2.1.3, encoded by WP_002516030.1.